S1SBMLmodel (MolecularBioinformatics/NAD-GSMM): Valine degradation
Organism: Homo sapiens
6 reactions and 10 genes.

reaction | equation | compartment | EC | gene rule | PMID
VALTAm: VALTAm L-Valine + 2-Oxoglutarate --> 3-Methyl-2-oxobutanoicacid + L-Glutamate | 2-Oxoglutarate + L-Valine <=> 3-Methyl-2-oxobutanoic acid + L-Glutamate | unknownCompartment2 | 2.6.1.42 | BCAT2 | -
OIVD2m: OIVD2m NAD+ + CoA + 3-Methyl-2-oxobutanoicacid -> NADH + CO2 + 2-Methylpropanoyl-CoA | 3-Methyl-2-oxobutanoic acid + CoA + NAD => CO2 + 2-Methylpropanoyl-CoA + NADH | unknownCompartment2 | 1.2.4.4, 2.3.1.168, 1.8.1.4 | BCKDHA and BCKDHB and DBT and DLD | -
r0560: r0560 2-Methylpropanoyl-CoA + Q --> 2-Methylprop-2-enoyl-CoA + QH2 | 2-Methylpropanoyl-CoA + Ubiquinone => 2-Methylprop-2-enoyl-CoA + Ubiquinol | unknownCompartment2 | 1.3.8.1 | ACADS | -
ECOAH12m: ECOAH12m 2-Methylprop-2-enoyl-CoA + H2O --> (S)-3-Hydroxyisobutyryl-CoA | 2-Methylprop-2-enoyl-CoA + H2O <=> (S)-3-Hydroxyisobutyryl-CoA | unknownCompartment2 | 4.2.1.17 | ECHS1 | -
3HBCOAHLm: 3HBCOAHLm (S)-3-Hydroxyisobutyryl-CoA + H2O --> CoA + (S)-3-Hydroxyisobutyrate | (S)-3-Hydroxyisobutyryl-CoA + H2O <=> 3-Hydroxy-2-methylpropanoate + CoA + H | unknownCompartment2 | 3.2.1.4 | HIBCH | -
HIBDm: HIBDm (S)-3-Hydroxyisobutyrate + NAD+ --> (S)-Methylmalonatesemialdehyde + NADH + H+ | 3-Hydroxy-2-methylpropanoate + NAD <=> 2-Methyl-3-oxopropanoate + H + NADH | unknownCompartment2 | 1.1.1.31, 1.1.1.35 | HIBADH or HADH | -